Thiamine metabolism in Streptococcus pneumoniae CDC1873 00
Subsystem of AGORA2 Streptococcus pneumoniae CDC1873 00, a genome-scale metabolic model of Streptococcus pneumoniae CDC1873 00, version 2.01. It holds 9 reactions and 13 genes.

1. tRNA uracil 4-sulfurtransferase (THII)
   Adenylyl-[ThiS protein] + S-sulfanylcysteine-[IscS protein] + Nicotinamide adenine dinucleotide phosphate - reduced <=> AMP + HS-[IscS protein] + Nicotinamide adenine dinucleotide phosphate + Thiocarboxy-[ThiS protein]  (cytosol)
   Genes: 453362.4.2176_15.peg

2. thiazole phosphate synthesis (THZPSN)
   ATP + L-cysteine + 1-deoxy-D-xylulose 5-phosphate + L-tyrosine => 4-Hydroxy-benzyl alcohol + 4-Methyl-5-(2-phosphoethyl)-thiazole + L-alanine + AMP + Carbon dioxide + Water + proton + Diphosphate  (cytosol)
   Genes: unknown genes and SP187300_RS07280 and unknown genes

3. thiamine-phosphate diphosphorylase (TMPPP), EC 2.5.1.3
   2-Methyl-4-amino-5-hydroxymethylpyrimidine diphosphate + 4-Methyl-5-(2-phosphoethyl)-thiazole + proton => Diphosphate + Thiamin monophosphate  (cytosol)
   Genes: SP187300_RS06345 or SP187300_RS06315

4. Thiamine-phosphate diphosphorylase (TMPPP_1)
   2-Methyl-4-amino-5-hydroxymethylpyrimidine diphosphate + 4-Methyl-5-[2-(phosphonooxy)ethyl]-1,3-thiazole-2-carboxylate + 2 proton <=> Carbon dioxide + Diphosphate + Thiamin monophosphate  (cytosol)
   Genes: 453362.4.368_5.peg or 453362.4.375_5.peg

5. Thiamin Pyrophosphokinase (Ec 2.7.6.2) (TMDPK)
   ATP + Thiamin => AMP + proton + Thiamine diphosphate  (cytosol)
   Genes: SP187300_RS12205

6. thiaminase (TMN), EC 3.5.99.2
   Water + Thiamin => 4-Amino-5-hydroxymethyl-2-methylpyrimidine + 4-Methyl-5-(2-hydroxyethyl)-thiazole + proton  (cytosol)
   Genes: SP187300_RS02715

7. hydroxymethylpyrimidine kinase (ATP) (HMPK1), EC 2.7.1.49
   4-Amino-5-hydroxymethyl-2-methylpyrimidine + ATP => 4-Amino-2-methyl-5-phosphomethylpyrimidine + ADP + proton  (cytosol)
   Genes: SP187300_RS06350

8. phosphomethylpyrimidine kinase (PMPK), EC 2.7.4.7
   4-Amino-2-methyl-5-phosphomethylpyrimidine + ATP => 2-Methyl-4-amino-5-hydroxymethylpyrimidine diphosphate + ADP  (cytosol)
   Genes: 453362.4.376_18.peg or 453362.4.956_18.peg

9. hydroxyethylthiazole kinase (HETZK), EC 2.7.1.50
   4-Methyl-5-(2-hydroxyethyl)-thiazole + ATP => 4-Methyl-5-(2-phosphoethyl)-thiazole + ADP + proton  (cytosol)
   Genes: SP187300_RS06340 or SP187300_RS06310

Genes: SP187300_RS06340, SP187300_RS06310, SP187300_RS06350, 453362.4.376_18.peg, 453362.4.956_18.peg, 453362.4.2176_15.peg, SP187300_RS07280, SP187300_RS12205, SP187300_RS02715, SP187300_RS06345, SP187300_RS06315, 453362.4.368_5.peg, 453362.4.375_5.peg